AGORA2 Bacillus cereus AH1272: ROS detoxification
Organism: Bacillus cereus AH1272
3 reactions and 18 genes.

reaction | equation | compartment | EC | gene rule | PMID
SPODM: Superoxide Dismutase | 2 H+ + 2 superoxide -> Hydrogen peroxide + O2 | cytosol | 1.15.1.1 | BCERE0029_RS20080 or BCERE0029_RS07030 or BCERE0029_RS23150 | -
THIORDXi: hydrogen peroxide reductase (thioredoxin) | Hydrogen peroxide + Reduced thioredoxin -> 2 H2O + Oxidized thioredoxin | cytosol | 1.11.1.7 | BCERE0029_RS21175 or BCERE0029_RS10960 or WP_000841326.1 or BCERE0029_RS06810 or WP_000634904.1 or WP_001050873.1 or BCERE0029_RS01830 or BCERE0029_RS10375 or BCERE0029_RS23560 or BCERE0029_RS03525 | -
r0010: Hydrogen-Peroxide:Hydrogen-Peroxide Oxidoreductase Ec:1.11.1.6 | 2 Hydrogen peroxide -> 2 H2O + O2 | cytosol | 1.11.1.6 | (WP_000343590.1 or BCERE0029_RS23005 or BCERE0029_RS05800 or BCERE0029_RS14150 or WP_000184218.1) or (BCERE0029_RS14150 or WP_000184218.1 or WP_000343590.1 or BCERE0029_RS23005 or BCERE0029_RS05800) | -

Genes: BCERE0029_RS20080, BCERE0029_RS07030, BCERE0029_RS23150, BCERE0029_RS21175, BCERE0029_RS10960, WP_000841326.1, BCERE0029_RS06810, WP_000634904.1, WP_001050873.1, BCERE0029_RS01830, BCERE0029_RS10375, BCERE0029_RS23560, BCERE0029_RS03525, WP_000343590.1, BCERE0029_RS23005, BCERE0029_RS05800, BCERE0029_RS14150, WP_000184218.1